A KEGG organism pathway
Organism: Paramixta manurensis (Prokaryotes > Bacteria > Enterobacteria > Paramixta)
Derived from the reference map by orthology, which does not show that the pathway is active here.

Reaction sequence 1:
Step 1: beta-D-Glucose 6-phosphate => D-Glucono-1,5-lactone 6-phosphate. beta-D-Glucose 6-phosphate + NADP+ <=> D-Glucono-1,5-lactone 6-phosphate + NADPH + H+ (R02736, EC 1.1.1.363, 1.1.1.49). Catalysed by glucose-6-phosphate 1-dehydrogenase: PMPD1_2535. Alternatively: beta-D-Glucose 6-phosphate + NAD+ <=> D-Glucono-1,5-lactone 6-phosphate + NADH + H+ (R10907, EC 1.1.1.363). Catalysed by glucose-6-phosphate 1-dehydrogenase: PMPD1_2535.
Step 2: D-Glucono-1,5-lactone 6-phosphate => 6-Phospho-D-gluconate. D-Glucono-1,5-lactone 6-phosphate + H2O <=> 6-Phospho-D-gluconate (R02035, EC 3.1.1.31). Catalysed by 6-phosphogluconolactonase: PMPD1_1490, PMPD1_3866.
Step 3: 6-Phospho-D-gluconate => D-Ribulose 5-phosphate. 6-Phospho-D-gluconate + NADP+ <=> D-Ribulose 5-phosphate + CO2 + NADPH + H+ (R01528, EC 1.1.1.44). Catalysed by 6-phosphogluconate dehydrogenase: PMPD1_2827, PMPD1_3698. Alternatively: 6-Phospho-D-gluconate + NAD+ <=> D-Ribulose 5-phosphate + CO2 + NADH + H+ (R10221, EC 1.1.1.343). Catalysed by 6-phosphogluconate dehydrogenase: PMPD1_2827, PMPD1_3698.
Step 4: D-Ribulose 5-phosphate <=> D-Xylulose 5-phosphate (R01529, EC 5.1.3.1). Catalysed by ribulose-phosphate 3-epimerase: PMPD1_0329, PMPD1_1125.
Step 5: From the product of step 3: D-Ribulose 5-phosphate <=> D-Ribose 5-phosphate. D-Ribose 5-phosphate <=> D-Ribulose 5-phosphate (R01056, EC 5.3.1.6). Catalysed by ribose 5-phosphate isomerase A: PMPD1_3631; ribose 5-phosphate isomerase B: PMPD1_1117, PMPD1_3217.
Step 6: D-Ribose 5-phosphate + D-Xylulose 5-phosphate <=> Sedoheptulose 7-phosphate + D-Glyceraldehyde 3-phosphate. Sedoheptulose 7-phosphate + D-Glyceraldehyde 3-phosphate <=> D-Ribose 5-phosphate + D-Xylulose 5-phosphate (R01641, EC 2.2.1.1). Catalysed by transketolase: PMPD1_3009, PMPD1_3010, PMPD1_3219, PMPD1_3467, PMPD1_3468, PMPD1_3641.
Step 7: Sedoheptulose 7-phosphate + D-Glyceraldehyde 3-phosphate <=> D-Erythrose 4-phosphate + D-Fructose 6-phosphate (R08575, EC 2.2.1.2). Catalysed by transaldolase: PMPD1_0799, PMPD1_3218.
Step 8: D-Erythrose 4-phosphate + D-Xylulose 5-phosphate <=> D-Fructose 6-phosphate + D-Glyceraldehyde 3-phosphate. D-Fructose 6-phosphate + D-Glyceraldehyde 3-phosphate <=> D-Erythrose 4-phosphate + D-Xylulose 5-phosphate (R01067, EC 2.2.1.1). Catalysed by transketolase: PMPD1_3009, PMPD1_3010, PMPD1_3219, PMPD1_3467, PMPD1_3468, PMPD1_3641.
Step 9: D-Fructose 6-phosphate <=> alpha-D-Glucose 6-phosphate. alpha-D-Glucose 6-phosphate <=> D-Fructose 6-phosphate (R13199, EC 5.3.1.9). Catalysed by glucose-6-phosphate isomerase: PMPD1_4034; glucose-6-phosphate isomerase, archaeal: PMPD1_0572.
Step 10: alpha-D-Glucose 6-phosphate <=> beta-D-Glucose 6-phosphate (R02739, EC 5.3.1.9). Catalysed by glucose-6-phosphate isomerase: PMPD1_4034; glucose-6-phosphate isomerase, archaeal: PMPD1_0572.

Reaction sequence 2:
Step 1: alpha-D-Glucose => alpha-D-Glucose 6-phosphate. ATP + alpha-D-Glucose <=> ADP + alpha-D-Glucose 6-phosphate (R01786, EC 2.7.1.2). Catalysed by glucokinase: PMPD1_3173.
Step 2: alpha-D-Glucose 6-phosphate <=> D-Fructose 6-phosphate. Reaction R13199 (PMPD1_4034, PMPD1_0572), as in step 9 of reaction sequence 1.
Step 3: D-Fructose 6-phosphate => D-Fructose 1,6-bisphosphate. ATP + D-Fructose 6-phosphate <=> ADP + D-Fructose 1,6-bisphosphate (R00756, EC 2.7.1.11). Catalysed by 6-phosphofructokinase 1: PMPD1_4125.
Step 4: D-Fructose 1,6-bisphosphate <=> Glycerone phosphate + D-Glyceraldehyde 3-phosphate (R01068, EC 4.1.2.13). Catalysed by fructose-bisphosphate aldolase, class II: PMPD1_3637; fructose-bisphosphate aldolase, class I: PMPD1_1070, PMPD1_2877.
Step 5: Glycerone phosphate <=> D-Glyceraldehyde 3-phosphate. D-Glyceraldehyde 3-phosphate <=> Glycerone phosphate (R01015, EC 5.3.1.1). Catalysed by triosephosphate isomerase (TIM): PMPD1_4122.
Step 6: D-Glyceraldehyde 3-phosphate <=> 3-Phospho-D-glyceroyl phosphate. D-Glyceraldehyde 3-phosphate + Orthophosphate + NAD+ <=> 3-Phospho-D-glyceroyl phosphate + NADH + H+ (R01061, EC 1.2.1.12). Catalysed by glyceraldehyde 3-phosphate dehydrogenase (phosphorylating): PMPD1_0061, PMPD1_2389.
Step 7: 3-Phospho-D-glyceroyl phosphate <=> 3-Phospho-D-glycerate. ATP + 3-Phospho-D-glycerate <=> ADP + 3-Phospho-D-glyceroyl phosphate (R01512, EC 2.7.2.3). Catalysed by phosphoglycerate kinase: PMPD1_3638.
Step 8: 3-Phospho-D-glycerate <=> 2-Phospho-D-glycerate. 2-Phospho-D-glycerate <=> 3-Phospho-D-glycerate (R01518, EC 5.4.2.11, 5.4.2.12). Catalysed by 2,3-bisphosphoglycerate-dependent phosphoglycerate mutase: PMPD1_1475, PMPD1_4320; 2,3-bisphosphoglycerate-independent phosphoglycerate mutase: PMPD1_4138; 2,3-bisphosphoglycerate-dependent phosphoglycerate mutase: PMPD1_0788.
Step 9: 2-Phospho-D-glycerate <=> Phosphoenolpyruvate. 2-Phospho-D-glycerate <=> Phosphoenolpyruvate + H2O (R00658, EC 4.2.1.11). Catalysed by enolase 1/2/3: PMPD1_3541, PMPD1_4319.
Step 10: Phosphoenolpyruvate => Pyruvate. ATP + Pyruvate <=> ADP + Phosphoenolpyruvate (R00200, EC 2.7.1.40). Catalysed by pyruvate kinase: PMPD1_2090, PMPD1_2537.

Reaction sequence 3:
Step 1: Acetyl-CoA + Oxaloacetate <=> Citrate. Citrate + CoA <=> Acetyl-CoA + H2O + Oxaloacetate (R00351, EC 2.3.3.1). Catalysed by citrate synthase: PMPD1_1448.
Step 2: Citrate => Isocitrate. Citrate <=> cis-Aconitate + H2O (R01325, EC 4.2.1.3). Catalysed by aconitate hydratase 2 / 2-methylisocitrate dehydratase: PMPD1_0906; aconitate hydratase A / 2-methylisocitrate dehydratase: PMPD1_2335. Then: Isocitrate <=> cis-Aconitate + H2O (R01900, EC 4.2.1.3). Catalysed by aconitate hydratase 2 / 2-methylisocitrate dehydratase: PMPD1_0906; aconitate hydratase A / 2-methylisocitrate dehydratase: PMPD1_2335. Alternatively: Citrate <=> Isocitrate (R01324, EC 4.2.1.3). Catalysed by aconitate hydratase 2 / 2-methylisocitrate dehydratase: PMPD1_0906; aconitate hydratase A / 2-methylisocitrate dehydratase: PMPD1_2335.
Step 3: Isocitrate => 2-Oxoglutarate. Isocitrate + NADP+ <=> Oxalosuccinate + NADPH + H+ (R01899, EC 1.1.1.42). Catalysed by isocitrate dehydrogenase: PMPD1_1861. Then: Oxalosuccinate <=> 2-Oxoglutarate + CO2 (R00268, EC 1.1.1.42). Catalysed by isocitrate dehydrogenase: PMPD1_1861. Alternatively: Isocitrate + NADP+ <=> 2-Oxoglutarate + CO2 + NADPH + H+ (R00267, EC 1.1.1.42). Catalysed by isocitrate dehydrogenase: PMPD1_1861.
Step 4: 2-Oxoglutarate + Enzyme N6-(lipoyl)lysine => [Dihydrolipoyllysine-residue succinyltransferase] S-succinyldihydrolipoyllysine. 2-Oxoglutarate + Thiamin diphosphate <=> 3-Carboxy-1-hydroxypropyl-ThPP + CO2 (R00621, EC 1.2.4.2). Catalysed by 2-oxoglutarate dehydrogenase E1 component: PMPD1_1453. Then: 3-Carboxy-1-hydroxypropyl-ThPP + Enzyme N6-(lipoyl)lysine <=> [Dihydrolipoyllysine-residue succinyltransferase] S-succinyldihydrolipoyllysine + Thiamin diphosphate (R03316, EC 1.2.4.2). Catalysed by 2-oxoglutarate dehydrogenase E1 component: PMPD1_1453. Alternatively: 2-Oxoglutarate + Enzyme N6-(lipoyl)lysine <=> [Dihydrolipoyllysine-residue succinyltransferase] S-succinyldihydrolipoyllysine + CO2 (R01700, EC 1.2.4.2). Catalysed by 2-oxoglutarate dehydrogenase E1 component: PMPD1_1453.
Step 5: [Dihydrolipoyllysine-residue succinyltransferase] S-succinyldihydrolipoyllysine => Succinyl-CoA + Enzyme N6-(dihydrolipoyl)lysine. Succinyl-CoA + Enzyme N6-(dihydrolipoyl)lysine <=> CoA + [Dihydrolipoyllysine-residue succinyltransferase] S-succinyldihydrolipoyllysine (R02570, EC 2.3.1.61). Catalysed by 2-oxoglutarate dehydrogenase E2 component (dihydrolipoamide succinyltransferase): PMPD1_1454.
Step 6: Enzyme N6-(dihydrolipoyl)lysine => Enzyme N6-(lipoyl)lysine. Enzyme N6-(dihydrolipoyl)lysine + NAD+ <=> Enzyme N6-(lipoyl)lysine + NADH + H+ (R07618, EC 1.8.1.4). Catalysed by dihydrolipoyl dehydrogenase: PMPD1_0891.
Step 7: Succinyl-CoA <=> Succinate. ATP + Succinate + CoA <=> ADP + Orthophosphate + Succinyl-CoA (R00405, EC 6.2.1.5). Catalysed by succinyl-CoA synthetase alpha subunit: PMPD1_1456; succinyl-CoA synthetase beta subunit: PMPD1_1455.
Step 8: Succinate <=> Fumarate. Quinone + Succinate <=> Hydroquinone + Fumarate (R02164, EC 1.3.5.1). Catalysed by succinate dehydrogenase flavoprotein subunit: PMPD1_1451; succinate dehydrogenase iron-sulfur subunit: PMPD1_1452; succinate dehydrogenase cytochrome b subunit: PMPD1_1449; succinate dehydrogenase membrane anchor subunit: PMPD1_1450; succinate dehydrogenase flavoprotein subunit: PMPD1_3926; succinate dehydrogenase iron-sulfur subunit: PMPD1_3927; succinate dehydrogenase subunit C: PMPD1_3928; succinate dehydrogenase subunit D: PMPD1_3929.
Step 9: Fumarate <=> (S)-Malate. (S)-Malate <=> Fumarate + H2O (R01082, EC 4.2.1.2). Catalysed by fumarate hydratase, class I: PMPD1_1976; fumarate hydratase, class II: PMPD1_2151.
Step 10: (S)-Malate <=> Oxaloacetate. (S)-Malate + NAD+ <=> Oxaloacetate + NADH + H+ (R00342, EC 1.1.1.37). Catalysed by malate dehydrogenase: PMPD1_0465.

Reaction sequence 4:
Step 1: Acetyl-CoA + Oxaloacetate <=> Citrate. Reaction R00351 (PMPD1_1448), as in step 1 of reaction sequence 3.
Step 2: Citrate => cis-Aconitate. Reaction R01325 (PMPD1_0906, PMPD1_2335), as in step 2 of reaction sequence 3.
Step 3: cis-Aconitate => Isocitrate. Reaction R01900 (PMPD1_0906, PMPD1_2335), as in step 2 of reaction sequence 3.
Step 4: Isocitrate => Glyoxylate. Isocitrate <=> Succinate + Glyoxylate (R00479, EC 4.1.3.1). Catalysed by isocitrate/methylisocitrate lyase: PMPD1_4049.
Step 5: Acetyl-CoA + Glyoxylate <=> (S)-Malate. (S)-Malate + CoA <=> Acetyl-CoA + H2O + Glyoxylate (R00472, EC 2.3.3.9). Catalysed by malate synthase: PMPD1_4050.
Step 6: (S)-Malate <=> Oxaloacetate. Reaction R00342 (PMPD1_0465), as in step 10 of reaction sequence 3.

Reaction sequence 5:
Step 1: Glycine + Lipoylprotein <=> [Protein]-S8-aminomethyldihydrolipoyllysine + CO2 (R03425, EC 1.4.4.2). Catalysed by glycine cleavage system P protein (glycine dehydrogenase): PMPD1_3621.
Step 2: [Protein]-S8-aminomethyldihydrolipoyllysine + Tetrahydrofolate <=> Dihydrolipoylprotein + 5,10-Methylenetetrahydrofolate + Ammonia (R04125, EC 2.1.2.10). Catalysed by glycine cleavage system T protein (aminomethyltransferase): PMPD1_3623.
Step 3: Dihydrolipoylprotein => Lipoylprotein. Dihydrolipoylprotein + NAD+ <=> Lipoylprotein + NADH + H+ (R03815, EC 1.8.1.4). Catalysed by dihydrolipoyl dehydrogenase: PMPD1_0891.
Step 4: From the substrate of step 2: Glycine + Tetrahydrofolate => Ammonia + 5,10-Methylenetetrahydrofolate. Glycine + Tetrahydrofolate + NAD+ <=> 5,10-Methylenetetrahydrofolate + Ammonia + CO2 + NADH + H+ (R01221, EC 1.4.1.27). Catalysed by glycine cleavage system P protein (glycine dehydrogenase): PMPD1_3621; dihydrolipoyl dehydrogenase: PMPD1_0891; glycine cleavage system T protein (aminomethyltransferase): PMPD1_3623; glycine cleavage system H protein: PMPD1_3622.

Reaction sequence 6:
Step 1: 3-Phospho-D-glycerate => 3-Phosphonooxypyruvate. 3-Phospho-D-glycerate + NAD+ <=> 3-Phosphonooxypyruvate + NADH + H+ (R01513, EC 1.1.1.95). Catalysed by D-3-phosphoglycerate dehydrogenase / 2-oxoglutarate reductase: PMPD1_0569, PMPD1_3630.
Step 2: 3-Phosphonooxypyruvate => O-Phospho-L-serine. O-Phospho-L-serine + 2-Oxoglutarate <=> 3-Phosphonooxypyruvate + L-Glutamate (R04173, EC 2.6.1.52). Catalysed by phosphoserine aminotransferase: PMPD1_1653.
Step 3: O-Phospho-L-serine => L-Serine. O-Phospho-L-serine + H2O <=> L-Serine + Orthophosphate (R00582, EC 3.1.3.3). Catalysed by phosphoserine phosphatase: PMPD1_0766.

Reaction sequence 7:
Step 1: Pyruvate + Thiamin diphosphate => 2-(alpha-Hydroxyethyl)thiamine diphosphate. Pyruvate + Thiamin diphosphate <=> 2-(alpha-Hydroxyethyl)thiamine diphosphate + CO2 (R00014, EC 1.2.4.1). Catalysed by pyruvate dehydrogenase E1 component: PMPD1_0889.
Step 2: 2-(alpha-Hydroxyethyl)thiamine diphosphate + Enzyme N6-(lipoyl)lysine <=> [Dihydrolipoyllysine-residue acetyltransferase] S-acetyldihydrolipoyllysine + Thiamin diphosphate (R03270, EC 1.2.4.1). Catalysed by pyruvate dehydrogenase E1 component: PMPD1_0889.
Step 3: [Dihydrolipoyllysine-residue acetyltransferase] S-acetyldihydrolipoyllysine => Acetyl-CoA + Enzyme N6-(dihydrolipoyl)lysine. Acetyl-CoA + Enzyme N6-(dihydrolipoyl)lysine <=> CoA + [Dihydrolipoyllysine-residue acetyltransferase] S-acetyldihydrolipoyllysine (R02569, EC 2.3.1.12). Catalysed by pyruvate dehydrogenase E2 component (dihydrolipoyllysine-residue acetyltransferase): PMPD1_0890.
  Alternative to steps 1-3: Pyruvate => Acetyl-CoA. Pyruvate + CoA + NAD+ <=> Acetyl-CoA + CO2 + NADH + H+ (R00209, EC 1.2.1.104). Catalysed by pyruvate dehydrogenase E1 component: PMPD1_0889; dihydrolipoyl dehydrogenase: PMPD1_0891; pyruvate dehydrogenase E2 component (dihydrolipoyllysine-residue acetyltransferase): PMPD1_0890. Alternatively: 2 Reduced ferredoxin + Acetyl-CoA + CO2 + 2 H+ <=> 2 Oxidized ferredoxin + Pyruvate + CoA (R01196, EC 1.2.7.1). Catalysed by pyruvate-ferredoxin/flavodoxin oxidoreductase: PMPD1_2293. Alternatively: Pyruvate + CoA + Oxidized flavodoxin <=> Acetyl-CoA + CO2 + Reduced flavodoxin (R10866, EC 1.2.8.1). Catalysed by pyruvate-ferredoxin/flavodoxin oxidoreductase: PMPD1_2293.
Step 4: Enzyme N6-(dihydrolipoyl)lysine => Enzyme N6-(lipoyl)lysine. Reaction R07618 (PMPD1_0891), as in step 6 of reaction sequence 3.

Reaction sequence 8:
Step 1: L-Serine => O-Acetyl-L-serine. L-Serine + Acetyl-CoA <=> O-Acetyl-L-serine + CoA (R00586, EC 2.3.1.30). Catalysed by serine O-acetyltransferase: PMPD1_4133.
Step 2: O-Acetyl-L-serine + Hydrogen sulfide => L-Cysteine. O-Acetyl-L-serine + Hydrogen sulfide <=> L-Cysteine + Acetate (R00897, EC 2.5.1.47). Catalysed by cysteine synthase: PMPD1_1217, PMPD1_3192.

Reaction sequence 9:
Step 1: Acetyl-CoA <=> Acetyl phosphate. Acetyl-CoA + Orthophosphate <=> CoA + Acetyl phosphate (R00230, EC 2.3.1.8). Catalysed by phosphate acetyltransferase: PMPD1_3008.
Step 2: Acetyl phosphate <=> Acetate. ATP + Acetate <=> ADP + Acetyl phosphate (R00315, EC 2.7.2.1). Catalysed by acetate kinase: PMPD1_3007.

Reaction sequence 10 (genes listed for only part of it):
Step 1: CO2 + D-Ribulose 1,5-bisphosphate => 3-Phospho-D-glycerate. Reaction R00024. No gene is listed for this step.
Step 2: 3-Phospho-D-glycerate <=> 3-Phospho-D-glyceroyl phosphate. Reaction R01512 (PMPD1_3638), as in step 7 of reaction sequence 2.
Step 3: 3-Phospho-D-glyceroyl phosphate <=> D-Glyceraldehyde 3-phosphate. Reaction R01061 (PMPD1_0061, PMPD1_2389), as in step 6 of reaction sequence 2.
Step 4: D-Glyceraldehyde 3-phosphate <=> Glycerone phosphate. Reaction R01015 (PMPD1_4122), as in step 5 of reaction sequence 2.
Step 5: D-Glyceraldehyde 3-phosphate + Glycerone phosphate <=> D-Fructose 1,6-bisphosphate. Reaction R01068 (PMPD1_3637, PMPD1_1070, PMPD1_2877), as in step 4 of reaction sequence 2.
Step 6: D-Fructose 1,6-bisphosphate => D-Fructose 6-phosphate. D-Fructose 1,6-bisphosphate + H2O <=> D-Fructose 6-phosphate + Orthophosphate (R00762, EC 3.1.3.11). Catalysed by fructose-1,6-bisphosphatase II: PMPD1_4118; fructose-1,6-bisphosphatase I: PMPD1_3880.
Step 7: D-Fructose 6-phosphate + D-Glyceraldehyde 3-phosphate <=> D-Erythrose 4-phosphate + D-Xylulose 5-phosphate. Reaction R01067 (PMPD1_3009, PMPD1_3010, PMPD1_3219, PMPD1_3467, PMPD1_3468, PMPD1_3641), as in step 8 of reaction sequence 1.
Step 8: D-Erythrose 4-phosphate + Glycerone phosphate => Sedoheptulose 1,7-bisphosphate. Sedoheptulose 1,7-bisphosphate <=> Glycerone phosphate + D-Erythrose 4-phosphate (R01829, EC 4.1.2.13). Catalysed by fructose-bisphosphate aldolase, class II: PMPD1_3637; fructose-bisphosphate aldolase, class I: PMPD1_1070, PMPD1_2877.
Step 9: From the product of step 7: D-Erythrose 4-phosphate + D-Fructose 6-phosphate <=> Sedoheptulose 7-phosphate + D-Glyceraldehyde 3-phosphate. Reaction R08575 (PMPD1_0799, PMPD1_3218), as in step 7 of reaction sequence 1.
Step 10: From the product of step 8: Sedoheptulose 1,7-bisphosphate => Sedoheptulose 7-phosphate. Reaction R01845. No gene is listed for this step.
Step 11: Sedoheptulose 7-phosphate + D-Glyceraldehyde 3-phosphate <=> D-Ribose 5-phosphate + D-Xylulose 5-phosphate. Reaction R01641 (PMPD1_3009, PMPD1_3010, PMPD1_3219, PMPD1_3467, PMPD1_3468, PMPD1_3641), as in step 6 of reaction sequence 1.
Step 12: D-Ribose 5-phosphate <=> D-Ribulose 5-phosphate. Reaction R01056 (PMPD1_3631, PMPD1_1117, PMPD1_3217), as in step 5 of reaction sequence 1.
Step 13: From the product of step 11: D-Xylulose 5-phosphate <=> D-Ribulose 5-phosphate. Reaction R01529 (PMPD1_0329, PMPD1_1125), as in step 4 of reaction sequence 1.
Step 14: D-Ribulose 5-phosphate => D-Ribulose 1,5-bisphosphate. ATP + D-Ribulose 5-phosphate <=> ADP + D-Ribulose 1,5-bisphosphate (R01523, EC 2.7.1.19). Catalysed by phosphoribulokinase: PMPD1_0345.

Reaction sequence 11 (genes listed for only part of it):
Step 1: Acetyl-CoA <=> Pyruvate. Reaction R01196 (PMPD1_2293), as in the alternative to steps 1-3 of reaction sequence 7. Alternatively: Reaction R10866 (PMPD1_2293), as in the alternative to steps 1-3 of reaction sequence 7.
Step 2: Pyruvate => Phosphoenolpyruvate. ATP + Pyruvate + H2O <=> AMP + Phosphoenolpyruvate + Orthophosphate (R00199, EC 2.7.9.2). Catalysed by pyruvate, water dikinase: PMPD1_2077.
Step 3: Phosphoenolpyruvate => Oxaloacetate. Orthophosphate + Oxaloacetate <=> H2O + Phosphoenolpyruvate + CO2 (R00345, EC 4.1.1.31). Catalysed by phosphoenolpyruvate carboxylase: PMPD1_4099.
Step 4: Oxaloacetate <=> (S)-Malate. Reaction R00342 (PMPD1_0465), as in step 10 of reaction sequence 3.
Step 5: (S)-Malate <=> Fumarate. Reaction R01082 (PMPD1_1976, PMPD1_2151), as in step 9 of reaction sequence 3.
Step 6: Fumarate <=> Succinate. Reaction R02164 (PMPD1_1451, PMPD1_1452, PMPD1_1449, PMPD1_1450, PMPD1_3926, PMPD1_3927, PMPD1_3928, PMPD1_3929), as in step 8 of reaction sequence 3.
Step 7: Succinate <=> Succinyl-CoA. Reaction R00405 (PMPD1_1456, PMPD1_1455), as in step 7 of reaction sequence 3.
Step 8: Succinyl-CoA <=> 2-Oxoglutarate. Reaction R01197. No gene is listed for this step.
Step 9: 2-Oxoglutarate <=> Isocitrate. Reaction R00267 (PMPD1_1861), as in step 3 of reaction sequence 3.
Step 10: Isocitrate => cis-Aconitate. Reaction R01900 (PMPD1_0906, PMPD1_2335), as in step 2 of reaction sequence 3.
Step 11: cis-Aconitate => Citrate. Reaction R01325 (PMPD1_0906, PMPD1_2335), as in step 2 of reaction sequence 3.
Step 12: Citrate => (3S)-Citryl-CoA. Reaction R01322. No gene is listed for this step.
Step 13: (3S)-Citryl-CoA => Oxaloacetate + Acetyl-CoA. Reaction R00354. No gene is listed for this step.

Reaction sequence 12 (genes listed for only part of it):
Step 1: D-Gluconic acid => 2-Dehydro-3-deoxy-D-gluconate. Reaction R01538. No gene is listed for this step.
Step 2: 2-Dehydro-3-deoxy-D-gluconate => 2-Dehydro-3-deoxy-6-phospho-D-gluconate. ATP + 2-Dehydro-3-deoxy-D-gluconate <=> ADP + 2-Dehydro-3-deoxy-6-phospho-D-gluconate (R01541, EC 2.7.1.45). Catalysed by 2-dehydro-3-deoxygluconokinase: PMPD1_0039, PMPD1_0154.
Step 3: 2-Dehydro-3-deoxy-6-phospho-D-gluconate <=> D-Glyceraldehyde 3-phosphate + Pyruvate (R05605, EC 4.1.2.14). Catalysed by 2-dehydro-3-deoxyphosphogluconate aldolase / (4S)-4-hydroxy-2-oxoglutarate aldolase: PMPD1_0571, PMPD1_2534.
Step 4: D-Glyceraldehyde 3-phosphate <=> 3-Phospho-D-glyceroyl phosphate. Reaction R01061 (PMPD1_0061, PMPD1_2389), as in step 6 of reaction sequence 2.
Step 5: 3-Phospho-D-glyceroyl phosphate <=> 3-Phospho-D-glycerate. Reaction R01512 (PMPD1_3638), as in step 7 of reaction sequence 2.

Further reactions:
  Acetyl-CoA => Malonyl-CoA. ATP + Acetyl-CoA + HCO3- <=> ADP + Orthophosphate + Malonyl-CoA (R00742, EC 6.4.1.2). Catalysed by acetyl-CoA carboxylase, biotin carboxylase subunit: PMPD1_0443; acetyl-CoA carboxylase carboxyl transferase subunit alpha: PMPD1_0961; acetyl-CoA carboxylase carboxyl transferase subunit beta: PMPD1_3028; acetyl-CoA carboxylase biotin carboxyl carrier protein: PMPD1_0444.
  3-Hydroxypropionyl-CoA => Propenoyl-CoA. 3-Hydroxypropionyl-CoA <=> Propenoyl-CoA + H2O (R03045, EC 4.2.1.17). Catalysed by 3-hydroxyacyl-CoA dehydrogenase / enoyl-CoA hydratase / 3-hydroxybutyryl-CoA epimerase: PMPD1_3059; 3-hydroxyacyl-CoA dehydrogenase / enoyl-CoA hydratase / 3-hydroxybutyryl-CoA epimerase / enoyl-CoA isomerase: PMPD1_4214.
  Crotonoyl-CoA <=> (S)-3-Hydroxybutanoyl-CoA. (S)-3-Hydroxybutanoyl-CoA <=> Crotonoyl-CoA + H2O (R03026, EC 4.2.1.150, 4.2.1.17). Catalysed by short-chain-enoyl-CoA hydratase: PMPD1_2588; 3-hydroxyacyl-CoA dehydrogenase / enoyl-CoA hydratase / 3-hydroxybutyryl-CoA epimerase: PMPD1_3059; 3-hydroxyacyl-CoA dehydrogenase / enoyl-CoA hydratase / 3-hydroxybutyryl-CoA epimerase / enoyl-CoA isomerase: PMPD1_4214.
  (S)-3-Hydroxybutanoyl-CoA <=> Acetoacetyl-CoA. (S)-3-Hydroxybutanoyl-CoA + NAD+ <=> Acetoacetyl-CoA + NADH + H+ (R01975, EC 1.1.1.35). Catalysed by 3-hydroxyacyl-CoA dehydrogenase / enoyl-CoA hydratase / 3-hydroxybutyryl-CoA epimerase: PMPD1_3059; 3-hydroxyacyl-CoA dehydrogenase / enoyl-CoA hydratase / 3-hydroxybutyryl-CoA epimerase / enoyl-CoA isomerase: PMPD1_4214.
  Hydrogen peroxide => Oxygen. 2 Hydrogen peroxide <=> Oxygen + 2 H2O (R00009, EC 1.11.1.6). Catalysed by catalase: PMPD1_0688, PMPD1_2045, PMPD1_2977.
  Glycine => L-Serine. 5,10-Methylenetetrahydrofolate + Glycine + H2O <=> Tetrahydrofolate + L-Serine (R00945, EC 2.1.2.1). Catalysed by glycine hydroxymethyltransferase: PMPD1_3320.
  (S)-Malate <=> Pyruvate. (S)-Malate + NAD+ <=> Pyruvate + CO2 + NADH + H+ (R00214, EC 1.1.1.38). Catalysed by malate dehydrogenase (oxaloacetate-decarboxylating): PMPD1_2895.
  Acetate => Acetyl-CoA. ATP + Acetate + CoA <=> AMP + Diphosphate + Acetyl-CoA (R00235, EC 6.2.1.1). Catalysed by acetyl-CoA synthetase: PMPD1_3981.
  10-Formyltetrahydrofolate => 5,10-Methenyltetrahydrofolate. 5,10-Methenyltetrahydrofolate + H2O <=> 10-Formyltetrahydrofolate + H+ (R01655, EC 3.5.4.9). Catalysed by methylenetetrahydrofolate dehydrogenase (NADP+) / methenyltetrahydrofolate cyclohydrolase: PMPD1_1285.
  5,10-Methenyltetrahydrofolate => 5,10-Methylenetetrahydrofolate. 5,10-Methylenetetrahydrofolate + NADP+ <=> 5,10-Methenyltetrahydrofolate + NADPH (R01220, EC 1.5.1.5). Catalysed by methylenetetrahydrofolate dehydrogenase (NADP+) / methenyltetrahydrofolate cyclohydrolase: PMPD1_1285.
  5,10-Methylenetetrahydrofolate => 5-Methyltetrahydrofolate. 5-Methyltetrahydrofolate + NAD+ <=> 5,10-Methylenetetrahydrofolate + NADH + H+ (R07168, EC 1.5.1.54). Catalysed by methylenetetrahydrofolate reductase (NADH): PMPD1_4100.
  D-arabino-Hex-3-ulose 6-phosphate <=> D-Fructose 6-phosphate (R05339, EC 5.3.1.27). Catalysed by 6-phospho-3-hexuloisomerase: PMPD1_0051, PMPD1_1126, PMPD1_3699.
  Oxaloacetate => Phosphoenolpyruvate. ATP + Oxaloacetate <=> ADP + Phosphoenolpyruvate + CO2 (R00341, EC 4.1.1.49). Catalysed by phosphoenolpyruvate carboxykinase (ATP): PMPD1_0315.
  (S)-Malate <=> Pyruvate + CO2. (S)-Malate + NADP+ <=> Pyruvate + CO2 + NADPH + H+ (R00216, EC 1.1.1.40). Catalysed by malate dehydrogenase (oxaloacetate-decarboxylating)(NADP+): PMPD1_3211.
  D-Ribose 5-phosphate <=> 5-Phospho-alpha-D-ribose 1-diphosphate. ATP + D-Ribose 5-phosphate <=> AMP + 5-Phospho-alpha-D-ribose 1-diphosphate (R01049, EC 2.7.6.1). Catalysed by ribose-phosphate pyrophosphokinase: PMPD1_0362, PMPD1_2005.
  (Z)-But-2-ene-1,2,3-tricarboxylate <=> (2S,3R)-3-Hydroxybutane-1,2,3-tricarboxylate. (2S,3R)-3-Hydroxybutane-1,2,3-tricarboxylate <=> (Z)-But-2-ene-1,2,3-tricarboxylate + H2O (R04425, EC 4.2.1.99). Catalysed by aconitate hydratase 2 / 2-methylisocitrate dehydratase: PMPD1_0906; aconitate hydratase A / 2-methylisocitrate dehydratase: PMPD1_2335.
  2-Oxoglutarate => Succinyl-CoA. 2-Oxoglutarate + CoA + NAD+ <=> Succinyl-CoA + CO2 + NADH + H+ (R08549, EC 1.2.1.105). Catalysed by 2-oxoglutarate dehydrogenase E1 component: PMPD1_1453; dihydrolipoyl dehydrogenase: PMPD1_0891; 2-oxoglutarate dehydrogenase E2 component (dihydrolipoamide succinyltransferase): PMPD1_1454.
  alpha-D-Glucose 6-phosphate <=> beta-D-Fructose 6-phosphate (R02740, EC 5.3.1.9). Catalysed by glucose-6-phosphate isomerase: PMPD1_4034; glucose-6-phosphate isomerase, archaeal: PMPD1_0572.
  L-Serine => Ammonia + Pyruvate. L-Serine <=> Pyruvate + Ammonia (R00220, EC 4.3.1.17, 4.3.1.19). Catalysed by L-serine dehydratase: PMPD1_2418; threonine dehydratase: PMPD1_4279.
  Formate => CO2. Formate + NAD+ <=> H+ + CO2 + NADH (R00519, EC 1.17.1.9). Catalysed by formate dehydrogenase major subunit: PMPD1_0102; formate dehydrogenase iron-sulfur subunit: PMPD1_0101; formate dehydrogenase subunit gamma: PMPD1_0100.
  D-Gluconic acid => 6-Phospho-D-gluconate. ATP + D-Gluconic acid <=> ADP + 6-Phospho-D-gluconate (R01737, EC 2.7.1.12). Catalysed by gluconokinase: PMPD1_0287; gluconokinase: PMPD1_3701.
  Formaldehyde => Formate. S-Formylglutathione + H2O <=> Formate + Glutathione (R00527, EC 3.1.2.12). Catalysed by S-formylglutathione hydrolase: PMPD1_2908.
  Formaldehyde => Formate. S-(Hydroxymethyl)glutathione + NAD+ <=> S-Formylglutathione + NADH + H+ (R06983, EC 1.1.1.284). Catalysed by S-(hydroxymethyl)glutathione dehydrogenase / alcohol dehydrogenase: PMPD1_2907.
  Formaldehyde => 5,10-Methylenetetrahydromethanopterin. 5,6,7,8-Tetrahydromethanopterin + Formaldehyde <=> 5,10-Methylenetetrahydromethanopterin + H2O (R08058, EC 4.2.1.147). Catalysed by 5,6,7,8-tetrahydromethanopterin hydro-lyase: PMPD1_3453.

This pathway is Carbon metabolism - Paramixta manurensis.
KEGG pathway pmak01200
Class: Pathway map

Modules complete in this genome:
  Serine biosynthesis, glycerate-3P => serine (M00020)
  Cysteine biosynthesis, serine => cysteine (M00021)
  Citrate cycle, first carbon oxidation, oxaloacetate => 2-oxoglutarate (M00010)
  Citrate cycle, second carbon oxidation, 2-oxoglutarate => oxaloacetate (M00011)
  Glyoxylate cycle (M00012)
  Glycolysis, core module involving three-carbon compounds (M00002)
  Pentose phosphate pathway (Pentose phosphate cycle) (M00004)
  PRPP biosynthesis, ribose-5P => PRPP (M00005)
  Pentose phosphate pathway, oxidative phase, glucose-6P => ribulose-5P (M00006)
  Glycolysis (Embden-Meyerhof pathway), glucose => pyruvate (M00001)
  Pentose phosphate pathway, non-oxidative phase, fructose-6P => ribose-5P (M00007)
  Citrate cycle (TCA cycle, Krebs cycle) (M00009)
  Glycine cleavage system (M00621)
  Phosphate acetyltransferase-acetate kinase pathway, acetyl-CoA => acetate (M00579)
  CAM (Crassulacean acid metabolism), dark (M00168)
  Pyruvate oxidation, pyruvate => acetyl-CoA (M00307)
